A KEGG organism pathway
Organism: Vibrio parahaemolyticus BB22OP (Prokaryotes > Bacteria > other Gammaproteobacteria > Vibrio)
Genes are placed on KEGG's reference pathway by orthology. The organism may not use every step.

Reaction sequence 1:
(1) Oxaloacetate + Propanoyl-CoA <=> 2-Methylcitrate. 2-Methylcitrate + CoA <=> Propanoyl-CoA + Oxaloacetate + H2O (R00931, EC 2.3.3.5). Catalysed by 2-methylcitrate synthase: VPBB_1507.
(2) 2-Methylcitrate => 2-Methyl-trans-aconitate. 2-Methylcitrate <=> 2-Methyl-trans-aconitate + H2O (R11263, EC 4.2.1.117). Catalysed by 2-methylcitrate dehydratase (2-methyl-trans-aconitate forming): VPBB_1506.
(3) 2-Methyl-trans-aconitate <=> (Z)-But-2-ene-1,2,3-tricarboxylate (R11264, EC 5.3.3.-). Catalysed by 2-methylaconitate isomerase: VPBB_1505.
(4) (Z)-But-2-ene-1,2,3-tricarboxylate <=> (2S,3R)-3-Hydroxybutane-1,2,3-tricarboxylate. (2S,3R)-3-Hydroxybutane-1,2,3-tricarboxylate <=> (Z)-But-2-ene-1,2,3-tricarboxylate + H2O (R04425, EC 4.2.1.99). Catalysed by aconitate hydratase 2 / 2-methylisocitrate dehydratase: VPBB_2321.
(5) (2S,3R)-3-Hydroxybutane-1,2,3-tricarboxylate <=> Succinate. (2S,3R)-3-Hydroxybutane-1,2,3-tricarboxylate <=> Pyruvate + Succinate (R00409, EC 4.1.3.30). Catalysed by methylisocitrate lyase: VPBB_1508.
(6) Succinate => Fumarate. Quinone + Succinate <=> Hydroquinone + Fumarate (R02164, EC 1.3.5.1). Catalysed by succinate dehydrogenase flavoprotein subunit: VPBB_0802; succinate dehydrogenase iron-sulfur subunit: VPBB_0803; succinate dehydrogenase cytochrome b subunit: VPBB_0800; succinate dehydrogenase membrane anchor subunit: VPBB_0801; succinate dehydrogenase flavoprotein subunit: VPBB_2690; succinate dehydrogenase iron-sulfur subunit: VPBB_2691; succinate dehydrogenase subunit C: VPBB_2692; succinate dehydrogenase subunit D: VPBB_2693.
(7) Fumarate => (S)-Malate. (S)-Malate <=> Fumarate + H2O (R01082, EC 4.2.1.2). Catalysed by fumarate hydratase, class I: VPBB_1725; fumarate hydratase, class II: VPBB_2722.
(8) (S)-Malate => Oxaloacetate. (S)-Malate + NAD+ <=> Oxaloacetate + NADH + H+ (R00342, EC 1.1.1.37). Catalysed by malate dehydrogenase: VPBB_0334.

Further reactions:
* Propenoyl-CoA <=> 3-Hydroxypropionyl-CoA. 3-Hydroxypropionyl-CoA <=> Propenoyl-CoA + H2O (R03045, EC 4.2.1.17). Catalysed by 3-hydroxyacyl-CoA dehydrogenase / enoyl-CoA hydratase / 3-hydroxybutyryl-CoA epimerase: VPBB_2026; 3-hydroxyacyl-CoA dehydrogenase / enoyl-CoA hydratase / 3-hydroxybutyryl-CoA epimerase / enoyl-CoA isomerase: VPBB_0029.
* 3-Oxopropanoate => Acetyl-CoA. 3-Oxopropanoate + CoA + NAD+ <=> Acetyl-CoA + CO2 + NADH + H+ (R00705, EC 1.2.1.18, 1.2.1.27). Catalysed by malonate-semialdehyde dehydrogenase (acetylating) / methylmalonate-semialdehyde dehydrogenase: VPBB_A1025, VPBB_A0567.
* 3-Oxopropanoate => Acetyl-CoA. 3-Oxopropanoate + CoA + NADP+ <=> Acetyl-CoA + CO2 + NADPH + H+ (R00706, EC 1.2.1.18). Catalysed by malonate-semialdehyde dehydrogenase (acetylating) / methylmalonate-semialdehyde dehydrogenase: VPBB_A1025, VPBB_A0567.
* Propanoyl-CoA <=> Propionyladenylate. Propionyladenylate + CoA <=> AMP + Propanoyl-CoA (R00926, EC 6.2.1.1, 6.2.1.17). Catalysed by acetyl-CoA synthetase: VPBB_2727; propionyl-CoA synthetase: VPBB_1504.
* Propionyladenylate <=> Propanoate. ATP + Propanoate <=> Diphosphate + Propionyladenylate (R01354, EC 6.2.1.1, 6.2.1.17). Catalysed by acetyl-CoA synthetase: VPBB_2727; propionyl-CoA synthetase: VPBB_1504.
* Propanoyl phosphate <=> Propanoyl-CoA. Propanoyl-CoA + Orthophosphate <=> Propanoyl phosphate + CoA (R00921, EC 2.3.1.8). Catalysed by phosphate acetyltransferase: VPBB_1919.
* 2-Oxobutanoate <=> Propanoyl-CoA. 2-Oxobutanoate + CoA <=> Propanoyl-CoA + Formate (R06987, EC 2.3.1.54). Catalysed by formate C-acetyltransferase: VPBB_0946.
* Thiamin diphosphate + 2-Oxobutanoate => 2-(alpha-Hydroxypropyl)thiamine diphosphate. 2-Oxobutanoate + Thiamin diphosphate <=> 2-(alpha-Hydroxypropyl)thiamine diphosphate + CO2 (R10996, EC 1.2.4.4). Catalysed by 2-oxoisovalerate dehydrogenase E1 component subunit alpha: VPBB_A0595; 2-oxoisovalerate dehydrogenase E1 component subunit beta: VPBB_A0594.
* 2-(alpha-Hydroxypropyl)thiamine diphosphate + Enzyme N6-(lipoyl)lysine <=> Enzyme N6-(S-propyldihydrolipoyl)lysine + Thiamin diphosphate (R10997, EC 1.2.4.4). Catalysed by 2-oxoisovalerate dehydrogenase E1 component subunit alpha: VPBB_A0595; 2-oxoisovalerate dehydrogenase E1 component subunit beta: VPBB_A0594.
* Enzyme N6-(S-propyldihydrolipoyl)lysine => Enzyme N6-(dihydrolipoyl)lysine + Propanoyl-CoA. Propanoyl-CoA + Enzyme N6-(dihydrolipoyl)lysine <=> CoA + Enzyme N6-(S-propyldihydrolipoyl)lysine (R10998, EC 2.3.1.168). Catalysed by 2-oxoisovalerate dehydrogenase E2 component (dihydrolipoyl transacylase): VPBB_A0593.
* Enzyme N6-(dihydrolipoyl)lysine => Enzyme N6-(lipoyl)lysine. Enzyme N6-(dihydrolipoyl)lysine + NAD+ <=> Enzyme N6-(lipoyl)lysine + NADH + H+ (R07618, EC 1.8.1.4). Catalysed by dihydrolipoyl dehydrogenase: VPBB_2339.
* Propanoate <=> Propanoyl phosphate. ATP + Propanoate <=> ADP + Propanoyl phosphate (R01353, EC 2.7.2.1). Catalysed by acetate kinase: VPBB_1918, VPBB_A0558.
* Propenoyl-CoA => Propanoyl-CoA. Propanoyl-CoA + NADP+ <=> Propenoyl-CoA + NADPH + H+ (R00919, EC 1.3.1.-). Catalysed by acrylyl-CoA reductase (NADPH): VPBB_0027.
* beta-Alanine <=> 3-Oxopropanoate. beta-Alanine + 2-Oxoglutarate <=> 3-Oxopropanoate + L-Glutamate (R00908, EC 2.6.1.19). Catalysed by 4-aminobutyrate aminotransferase / (S)-3-amino-2-methylpropionate transaminase / 5-aminovalerate transaminase: VPBB_1629.
* Acetyl-CoA => Malonyl-CoA. ATP + Acetyl-CoA + HCO3- <=> ADP + Orthophosphate + Malonyl-CoA (R00742, EC 6.4.1.2). Catalysed by acetyl-CoA carboxylase, biotin carboxylase subunit: VPBB_2730; acetyl-CoA carboxylase carboxyl transferase subunit beta: VPBB_A0735, VPBB_2008; acetyl-CoA carboxylase biotin carboxyl carrier protein: VPBB_2729.
* (S)-Methylmalonate semialdehyde => Propanoyl-CoA. (S)-Methylmalonate semialdehyde + CoA + NAD+ <=> Propanoyl-CoA + CO2 + NADH + H+ (R00935, EC 1.2.1.27). Catalysed by malonate-semialdehyde dehydrogenase (acetylating) / methylmalonate-semialdehyde dehydrogenase: VPBB_A1025, VPBB_A0567.
* Succinate <=> Succinyl-CoA. ATP + Succinate + CoA <=> ADP + Orthophosphate + Succinyl-CoA (R00405, EC 6.2.1.5). Catalysed by succinyl-CoA synthetase alpha subunit: VPBB_0807; succinyl-CoA synthetase beta subunit: VPBB_0806.
* 2-Hydroxybutanoic acid <=> 2-Oxobutanoate. 2-Hydroxybutanoic acid + NAD+ <=> 2-Oxobutanoate + NADH + H+ (R01000, EC 1.1.1.27). Catalysed by L-lactate dehydrogenase: VPBB_A0136.
* Glycerone phosphate => Methylglyoxal. Glycerone phosphate <=> Methylglyoxal + Orthophosphate (R01016, EC 4.2.3.3). Catalysed by methylglyoxal synthase: VPBB_A0620.
* Methylglyoxal => Hydroxyacetone. Methylglyoxal + NADPH + H+ <=> Hydroxyacetone + NADP+ (R02528, EC 1.1.1.-). Catalysed by NADP-dependent alcohol dehydrogenase: VPBB_A0776.
* Hydroxyacetone => Propane-1,2-diol. Propane-1,2-diol + NAD+ <=> Hydroxyacetone + NADH + H+ (R10717, EC 1.1.1.6). Catalysed by glycerol dehydrogenase: VPBB_0370.
* (S)-Lactaldehyde <=> Methylglyoxal. (S)-Lactaldehyde + NAD+ <=> Methylglyoxal + NADH + H+ (R10715, EC 1.1.1.6). Catalysed by glycerol dehydrogenase: VPBB_0370.

The pathway described above: Propanoate metabolism - Vibrio parahaemolyticus BB22OP
KEGG pathway vpb00640
Class: Metabolism > Carbohydrate metabolism

Modules complete in this genome:
* Methylcitrate cycle (M00982)
